# Butanoate metabolism - Pseudomonas sp. HN11
KEGG pathway pshn00650
Organism: Pseudomonas sp. HN11 (Prokaryotes > Bacteria > other Gammaproteobacteria > Pseudomonas)
The steps and any description are KEGG's general ones. This genome's genes are matched to them by orthology.
Only part of this genome's gene assignments is listed here.
Class: Metabolism > Carbohydrate metabolism

## Reactions
Acetoacetate <=> (R)-3-Hydroxybutanoate. (R)-3-Hydroxybutanoate + NAD+ <=> Acetoacetate + NADH + H+ (R01361, EC 1.1.1.30). Catalysed by 3-hydroxybutyrate dehydrogenase: hbdH (LVW35_12800).
Acetoacetate => Acetoacetyl-CoA. ATP + Acetoacetate + CoA <=> AMP + Diphosphate + Acetoacetyl-CoA (R01357, EC 6.2.1.16). Catalysed by acetoacetyl-CoA synthetase: LVW35_12795.
Pyruvate => (S)-2-Acetolactate. (S)-2-Acetolactate + CO2 <=> 2 Pyruvate (R00226, EC 2.2.1.6). Catalysed by acetolactate synthase I/III small subunit: ilvN (LVW35_24260).
Butanoyl-CoA => Crotonoyl-CoA. Butanoyl-CoA + FAD <=> FADH2 + Crotonoyl-CoA (R01175, EC 1.3.8.1). Catalysed by butyryl-CoA dehydrogenase: LVW35_14430.
Crotonoyl-CoA <=> (S)-3-Hydroxybutanoyl-CoA. (S)-3-Hydroxybutanoyl-CoA <=> Crotonoyl-CoA + H2O (R03026, EC 4.2.1.17). Catalysed by 3-hydroxyacyl-CoA dehydrogenase / enoyl-CoA hydratase / 3-hydroxybutyryl-CoA epimerase / enoyl-CoA isomerase: fadB (LVW35_07585).
(S)-3-Hydroxybutanoyl-CoA <=> Acetoacetyl-CoA. (S)-3-Hydroxybutanoyl-CoA + NAD+ <=> Acetoacetyl-CoA + NADH + H+ (R01975, EC 1.1.1.35). Catalysed by 3-hydroxyacyl-CoA dehydrogenase / enoyl-CoA hydratase / 3-hydroxybutyryl-CoA epimerase / enoyl-CoA isomerase: fadB.
(S)-3-Hydroxybutanoyl-CoA <=> (R)-3-Hydroxybutanoyl-CoA (R03276, EC 5.1.2.3). Catalysed by 3-hydroxyacyl-CoA dehydrogenase / enoyl-CoA hydratase / 3-hydroxybutyryl-CoA epimerase / enoyl-CoA isomerase: fadB.
Maleic acid <=> Fumarate (R01087, EC 5.2.1.1). Catalysed by maleate isomerase: LVW35_15700.
2-Hydroxyglutarate <=> 2-Hydroxyglutaryl-CoA. Acetyl-CoA + 2-Hydroxyglutarate <=> Acetate + 2-Hydroxyglutaryl-CoA (R04000, EC 2.8.3.12). Catalysed by glutaconate CoA-transferase, subunit B: LVW35_06605.
